One subsystem of AGORA 1.03 Citrobacter freundii ATCC 8090 = MTCC 1658, a genome-scale metabolic model of Citrobacter freundii ATCC 8090 = MTCC 1658: 20 reactions and 35 genes.

1. aspartate kinase, irreversible
   L-aspartate(1-) + ATP → 4-Phospho-L-aspartate + ADP  (cytosol)
   Genes: 1006003.3.peg.1263 or 1006003.3.peg.3507 or 1006003.3.peg.4126 or 1006003.3.peg.4171

2. aspartate-semialdehyde dehydrogenase, EC 1.2.1.11
   L-Aspartate 4-semialdehyde + NADP+ + phosphate ⇌ 4-Phospho-L-aspartate + H+ + NADPH  (cytosol)
   Genes: 1006003.3.peg.1679 or 1006003.3.peg.2618

3. Choline sulfate sulfohydrolase, EC 3.1.6.6
   Choline sulfate + H2O → Choline + H+ + sulfate  (cytosol)
   Genes: g.23271.CDS.3117

4. choline dehydrogenase, EC 1.1.1, 1.1.1.1
   Choline + NAD+ → betaine aldehyde + H+ + NADH  (cytosol)
   Genes: g.23271.CDS.3061 or g.23271.CDS.3409 or g.23271.CDS.4688 or g.23271.CDS.3092 or g.23271.CDS.2015 or g.23271.CDS.1885 or g.23271.CDS.4120

5. homoserine dehydrogenase (NADH)
   L-homoserine + NAD+ ⇌ L-Aspartate 4-semialdehyde + H+ + NADH  (cytosol)
   Genes: 1006003.3.peg.1263 or 1006003.3.peg.3507

6. homoserine dehydrogenase (NADPH), EC 1.1.1.3
   L-homoserine + NADP+ ⇌ L-Aspartate 4-semialdehyde + H+ + NADPH  (cytosol)
   Genes: 1006003.3.peg.1263 or 1006003.3.peg.3507

7. homoserine kinase, EC 2.7.1.39
   ATP + L-homoserine → ADP + H+ + O-phosphonato-L-homoserine(2-)  (cytosol)
   Genes: 1006003.3.peg.1264

8. Threonine Synthase, EC 4.2.3.1
   H2O + O-phosphonato-L-homoserine(2-) → phosphate + L-threonine  (cytosol)
   Genes: 1006003.3.peg.1265

9. Threonine aldolase
   L-threonine → acetaldehyde + Glycine  (cytosol)
   Genes: 1006003.3.peg.3274

10. glycine-cleavage complex, EC 1.4.4.2
   Glycine + H+ + Lipoylprotein → S-Aminomethyldihydrolipoylprotein + CO2  (cytosol)
   Genes: g.23271.CDS.1438

11. glycine cleavage complex, EC 2.1.2.10
   S-Aminomethyldihydrolipoylprotein + 5,6,7,8-Tetrahydrofolate → Dihydrolipolprotein + 5,10-Methylenetetrahydrofolate + Ammonium  (cytosol)
   Genes: ((g.23271.CDS.1511) and (g.23271.CDS.1648)) or ((g.23271.CDS.2096))

12. glycine-cleavage complex, EC 1.8.1.4
   Dihydrolipolprotein + NAD+ → H+ + Lipoylprotein + NADH  (cytosol)
   Genes: ((g.23271.CDS.1329)) or ((g.23271.CDS.1438) and (g.23271.CDS.1648)) or ((g.23271.CDS.1648))

13. Glycine Hydroxymethyltransferase, Reversible, EC 2.1.2.1
   L-serine + 5,6,7,8-Tetrahydrofolate ⇌ Glycine + H2O + 5,10-Methylenetetrahydrofolate  (cytosol)
   Genes: 1006003.3.peg.2043

14. glycine C-acetyltransferase, EC 2.3.1.29, 2.3.1.37
   Acetyl-CoA + Glycine ⇌ L-2-amino-3-oxobutanoic acid + CoA  (cytosol)
   Genes: 1006003.3.peg.1507

15. L-threonine dehydrogenase, EC 1.1.1.103
   NAD+ + L-threonine → L-2-amino-3-oxobutanoic acid + H+ + NADH  (cytosol)
   Genes: 1006003.3.peg.1508

16. L-Threonine Deaminase, EC 4.3.1.19
   L-threonine → 2-Oxobutanoate + Ammonium  (cytosol)
   Genes: 1006003.3.peg.2956 or 1006003.3.peg.3999 or 1006003.3.peg.4566 or 1006003.3.peg.692

17. 3-Phospho-D-glycerateNAD+ 2-oxidoreductase
   3-Phospho-D-glycerate + NAD+ ⇌ 3-phosphonatooxypyruvate(3-) + H+ + NADH  (cytosol)
   Genes: 1006003.3.peg.1946

18. Phosphoserine Transaminase, EC 2.6.1.52
   3-phosphonatooxypyruvate(3-) + L-glutamate(1-) → 2-Oxoglutarate + O-Phospho-L-serine  (cytosol)
   Genes: 1006003.3.peg.1019

19. Phosphoserine Phosphatase (L-Serine), EC 3.1.3.3
   H2O + O-Phospho-L-serine → phosphate + L-serine  (cytosol)
   Genes: 1006003.3.peg.1248 or 1006003.3.peg.2033 or 1006003.3.peg.3207

20. d_Serine deaminase, EC 4.3.1.18
   D-serine → Ammonium + pyruvate  (cytosol)
   Genes: g.23271.CDS.3495

Genes: 1006003.3.peg.1679, 1006003.3.peg.2618, 1006003.3.peg.1263, 1006003.3.peg.3507, 1006003.3.peg.4126, 1006003.3.peg.4171, g.23271.CDS.3061, g.23271.CDS.3409, g.23271.CDS.4688, g.23271.CDS.3092, g.23271.CDS.2015, g.23271.CDS.1885, g.23271.CDS.4120, g.23271.CDS.3117, g.23271.CDS.1438, g.23271.CDS.1511, g.23271.CDS.1648, g.23271.CDS.2096, g.23271.CDS.1329, 1006003.3.peg.2043, 1006003.3.peg.1507, 1006003.3.peg.1264, 1006003.3.peg.1946, 1006003.3.peg.1019, 1006003.3.peg.1248, 1006003.3.peg.2033, 1006003.3.peg.3207, g.23271.CDS.3495, 1006003.3.peg.3274, 1006003.3.peg.1508, 1006003.3.peg.2956, 1006003.3.peg.3999, 1006003.3.peg.4566, 1006003.3.peg.692, 1006003.3.peg.1265

Subsystem: Glycine, serine, alanine, and threonine metabolism